Cardiolipin Biosynthesis CL(12:0/14:0/i-15:0/i-17:0) (PW266378)

Organism: Mus musculus
Category: Metabolic
Propagated by homology from PW191886

Summary:
Cardiolipin (CL) is an important component of the inner mitochondrial membrane where it constitutes about 20% of the total lipid composition. It is essential for the optimal function of numerous enzymes that are involved in mitochondrial energy metabolism (Wikipedia). Cardiolipin biosynthesis occurs mainly in the mitochondria, but there also exists an alternative synthesis route for CDP-diacylglycerol that takes place in the endoplasmic reticulum. This second route may supplement this pathway. All membrane-localized enzymes are coloured dark green in the image. First, dihydroxyacetone phosphate (or glycerone phosphate) from glycolysis is used by the cytosolic enzyme glycerol-3-phosphate dehydrogenase [NAD(+)] to synthesize sn-glycerol 3-phosphate. Second, the mitochondrial outer membrane enzyme glycerol-3-phosphate acyltransferase esterifies an acyl-group to the sn-1 position of sn-glycerol 3-phosphate to form 1-acyl-sn-glycerol 3-phosphate (lysophosphatidic acid or LPA). Third, the enzyme 1-acyl-sn-glycerol-3-phosphate acyltransferase converts LPA into phosphatidic acid (PA or 1,2-diacyl-sn-glycerol 3-phosphate) by esterifying an acyl-group to the sn-2 position of the glycerol backbone. PA is then transferred to the inner mitochondrial membrane to continue cardiolipin synthesis. Fourth, magnesium-dependent phosphatidate cytidylyltransferase catalyzes the conversion of PA into CDP-diacylglycerol. Fifth, CDP-diacylglycerol--glycerol-3-phosphate 3-phosphatidyltransferase synthesizes phosphatidylglycerophosphate (PGP). Sixth, phosphatidylglycerophosphatase and protein-tyrosine phosphatase dephosphorylates PGP to form phosphatidylglycerol (PG). Last, cardiolipin synthase catalyzes the synthesis of cardiolipin by transferring a phosphatidyl group from a second CDP-diacylglycerol to PG. It requires a divalent metal cation cofactor.

Reactions among these elements:
1. Dihydroxyacetone phosphate + NADH => Glycerol 3-phosphate + NAD; catalysed by Glycerol-3-phosphate dehydrogenase [NAD(+)], cytoplasmic (Gpd1)
2. Lauroyl-CoA + Glycerol 3-phosphate => Coenzyme A + LysoPA(12:0/0:0); catalysed by Glycerol-3-phosphate acyltransferase (Gpam), glycerol-3-phosphate acyltransferase

Proteins:
Glycerol-3-phosphate dehydrogenase [NAD(+)], cytoplasmic (Gpd1, P13707); Glycerol-3-phosphate dehydrogenase [NAD(+)], cytoplasmic (Gpd1, Q5DTS5); 1-Acyl-sn-glycerol-3-phosphate acyltransferase epsilon (Agpat5, Q9D1E8); 1-acyl-sn-glycerol-3-phosphate acyltransferase epsilon (Agpat5, Q8CGN6); Phosphatidate cytidylyltransferase 2 (Cds2, Q99L43); Phosphatidate cytidylyltransferase 2 (Cds2, Q6NSU1); CDP-diacylglycerol--glycerol-3-phosphate 3-phosphatidyltransferase, mitochondrial (Pgs1, Q8BHF7); CDP-diacylglycerol--glycerol-3-phosphate 3-phosphatidyltransferase, mitochondrial (Pgs1, Q8R4R7); Phosphatidylglycerophosphatase and protein-tyrosine phosphatase 1 (Ptpmt1, Q66GT5); Phosphatidylglycerophosphatase and protein-tyrosine phosphatase 1 (Ptpmt1, Q9D622); Glycerol-3-phosphate acyltransferase; Cardiolipin synthase

Genes in the diagram:
Gpam, Crls1

Metabolites:
CDP-DG(12:0/14:0); CDP-DG(i-15:0/i-17:0); Coenzyme A; Cytidine monophosphate; Cytidine triphosphate; Dihydroxyacetone phosphate; Glycerol 3-phosphate; Hydrogen Ion; Lauroyl-CoA; LysoPA(12:0/0:0); NAD; NADH; PA(12:0/14:0); PG(16:0/16:0); PGP(12:0/14:0); Phosphate; Pyrophosphate; Tetradecanoyl-CoA ; Water